One subsystem of C_beijerinckii_13821 (DriesClose/Validation-PaRMMoSaHN), a genome-scale metabolic model of an organism or community that the file does not name: 17 reactions and 11 genes.

reaction | equation | compartment | EC | gene rule | PMID
Ethanol:NAD+ oxidoreductase | NAD + Ethanol <-> H+ + NADH + Acetaldehyde | cytosol | 1.1.1.1 | EGBHEG_21390 or EGBHEG_23635 | -
Glycerol:NAD+ oxidoreductase | NAD + Glycerol <-> H+ + NADH + D-Glyceraldehyde | cytosol | 1.1.1.1 | EGBHEG_13255 or EGBHEG_14870 or EGBHEG_21390 or EGBHEG_23635 | -
Retinol:NAD+ oxidoreductase | NAD + Retinol <-> H+ + NADH + Retinal | cytosol | 1.1.1.1 | EGBHEG_14345 or EGBHEG_21390 or EGBHEG_23635 | -
Propane-1,3-diol:NAD+ 1-oxidoreductase | H+ + NADH + Propanal <-> NAD + Optal | cytosol | 1.1.1.1 | EGBHEG_00960 or EGBHEG_02120 or EGBHEG_03285 or EGBHEG_09470 or EGBHEG_12345 or EGBHEG_21390 or EGBHEG_22150 or EGBHEG_23635 | -
Phenylethylalcohol:NAD+ oxidoreductase | NAD + 2-phenylethanol <-> H+ + NADH + alpha-Tolualdehyde | cytosol | 1.1.1.1 | EGBHEG_21390 or EGBHEG_23635 | -
4-Hydroxyphenylethanol:NAD+ oxidoreductase | NAD + Tyrosol <-> H+ + NADH + 4-Hydroxyphenylacetaldehyde | cytosol | 1.1.1.1 | EGBHEG_21390 or EGBHEG_23635 | -
rxn03282 | NAD + 5beta-Cholestane-3alpha,7alpha,26-triol <-> H+ + NADH + 3alpha,7alpha-Dihydroxy-5beta-cholestan-26-al | cytosol | 1.1.1.1 | EGBHEG_21390 or EGBHEG_23635 | -
3,4-Dihydroxyphenylethyleneglycol:NAD+ oxidoreductase | NAD + 3,4-Dihydroxyphenylethyleneglycol <-> H+ + NADH + 3,4-Dihydroxymandelaldehyde | cytosol | 1.1.1.1 | EGBHEG_21390 or EGBHEG_23635 | -
3-Methylbutanol:NAD(P) oxidoreductase | NAD + Isoamyl alcohol <-> H+ + NADH + 3-Methylbutanal | cytosol | 1.1.1.1 | EGBHEG_21390 or EGBHEG_23635 | -
1-hydroxymethylnaphthalene:NAD+ oxidoreductase | NAD + 1-Naphthalenemethanol <-> H+ + NADH + 1-Naphthaldehyde | cytosol | 1.1.1.1 | EGBHEG_21390 or EGBHEG_23635 | -
(2-naphthyl)methanol:NAD+ oxidoreductase | NAD + (2-Naphthyl)methanol <-> H+ + NADH + 2-Naphthaldehyde | cytosol | 1.1.1.1 | EGBHEG_21390 or EGBHEG_23635 | -
Trichloroethanol:NAD+ oxidoreductase | H+ + NADH + Chloral hydrate -> H2O + NAD + Trichloroethanol | cytosol | 1.1.1.1 | EGBHEG_21390 or EGBHEG_23635 | -
alcophosphamide:NAD+ oxidoreductase | H+ + NADH + Aldophosphamide <-> NAD + Alcophosphamide | cytosol | 1.1.1.1 | EGBHEG_21390 or EGBHEG_23635 | -
2-phenyl-1,3-propanediol monocarbamate:NAD+ oxidoreductase | NAD + 2-Phenyl-1,3-propanediol monocarbamate <-> H+ + NADH + 3-Carbamoyl-2-phenylpropionaldehyde | cytosol | 1.1.1.1 | EGBHEG_21390 or EGBHEG_23635 | -
4-hydroxy-5-phenyltetrahydro-1,3-oxazin-2-one:NAD+ oxidoreductase | NAD + 4-Hydroxy-5-phenyltetrahydro-1,3-oxazin-2-one <-> H+ + NADH + 5-Phenyl-1,3-oxazinane-2,4-dione | cytosol | 1.1.1.1 | EGBHEG_21390 or EGBHEG_23635 | -
trans-3-Chloro-2-propene-1-ol:NAD+ oxidoreductase | NAD + trans-3-Chloro-2-propene-1-ol <-> H+ + NADH + 3-Chloroallyl aldehyde | cytosol | 1.1.1.1 | EGBHEG_21390 or EGBHEG_23635 | -
cis-3-Chloro-2-propene-1-ol:NAD+ oxidoreductase | NAD + cis-3-Chloro-2-propene-1-ol <-> H+ + NADH + cis-3-Chloroallyl aldehyde | cytosol | 1.1.1.1 | EGBHEG_21390 or EGBHEG_23635 | -

Genes: EGBHEG_21390, EGBHEG_23635, EGBHEG_13255, EGBHEG_14870, EGBHEG_14345, EGBHEG_00960, EGBHEG_02120, EGBHEG_03285, EGBHEG_09470, EGBHEG_12345, EGBHEG_22150

Subsystem: acetaldehyde biosynthesis I